KBase model GCF_000020645.1: Oxidative Phosphorylation
Organism: Pelodictyon phaeoclathratiforme BU-1
7 reactions and 12 genes.
The model file names no subsystems; reactions are grouped by the subsystem or pathway that their identifiers have in BiGG, VMH, KEGG or MetaCyc, so a group may be only a fragment of its pathway.

- 2 H+ [cytosol] + H2 [cytosol] + Ubiquinone-8 [cytosol] → 2 H+ [extracellular space] + Ubiquinol-8 [cytosol]. hydrogenase (ubiquinone-8: 2 protons) (EC 1.18.99.1), encoded by (PPHA_RS09195 and PPHA_RS09190) or PPHA_RS09185.
- FADH2 + Ubiquinone-8 → FAD + H+ + Ubiquinol-8 in the cytosol. succinate dehyrdogenase, encoded by PPHA_RS14045 and PPHA_RS14040 and PPHA_RS13400 and PPHA_RS13395.
- NADH + H+ + 2-Demethylmenaquinone 8 → NAD + 2-Demethylmenaquinol 8 in the cytosol. quinone reductase (EC 1.6.5.2, 1.6.5.3), encoded by PPHA_RS03640.
- 2 H+ [cytosol] + H2 [cytosol] + 2-Demethylmenaquinone 8 [cytosol] → 2 H+ [extracellular space] + 2-Demethylmenaquinol 8 [cytosol]. Hydrogenase (Demethylmenaquinone-8: 2 protons) (EC 1.18.99.1), encoded by PPHA_RS09195 and PPHA_RS09190.
- NADH + H+ + Menaquinone 8 → NAD + Menaquinol 8 in the cytosol. NADH dehydrogenase (menaquinone-8 & 0 protons) (EC 1.6.5.3), encoded by PPHA_RS03640.
- 0.5 O2 [cytosol] + 2 H+ [cytosol] + Menaquinol 8 [cytosol] → H2O [cytosol] + 2 H+ [extracellular space] + Menaquinone 8 [cytosol]. cytochrome oxidase bd (menaquinol-8: 2 protons), encoded by PPHA_RS02340 or PPHA_RS02335 or PPHA_RS14050 or PPHA_RS13390.
- 2 H+ [cytosol] + H2 [cytosol] + Menaquinone 8 [cytosol] → 2 H+ [extracellular space] + Menaquinol 8 [cytosol]. Hydrogenase (menaquinone8: 2 protons) (EC 1.18.99.1), encoded by PPHA_RS09195 and PPHA_RS09190.